Naphthalene degradation in Lacticaseibacillus rhamnosus
Subsystem of Lactobacillus rhamnosus strain Lr108 (Tjmoutinho/Lactobacillus), a genome-scale metabolic model of Lacticaseibacillus rhamnosus. It holds 7 reactions and 3 genes.
The model file names no subsystems; reactions are grouped by the subsystem or pathway that their identifiers have in BiGG, VMH, KEGG or MetaCyc, so a group may be only a fragment of its pathway.

1. rxn04723 (rxn04723_c), EC 1.2.1.-
   H2O + NAD + 3-Methylsalicylaldehyde <=> NADH + 2 H+ + 3-Methylsalicylate  (cytosol)
   Genes: 47715__SBML_DOT^SBML_DOT__peg_._2579

2. (2-naphthyl)methanol:NAD+ oxidoreductase (rxn04736_c), EC 1.1.1.1
   NAD + (2-Naphthyl)methanol <=> NADH + H+ + 2-Naphthaldehyde  (cytosol)
   Genes: 47715__SBML_DOT^SBML_DOT__peg_._1627 or 47715__SBML_DOT^SBML_DOT__peg_._385

3. rxn04737 (rxn04737_c), EC 1.2.1.-
   H2O + NAD + 2-Naphthaldehyde <=> NADH + 2 H+ + 2-Naphthoic acid  (cytosol)
   Genes: 47715__SBML_DOT^SBML_DOT__peg_._2579

4. salicylaldehyde:NAD+ oxidoreductase (rxn02107_c), EC 1.2.1.-, 1.2.1.65
   H2O + NAD + Salicylaldehyde <=> NADH + 2 H+ + SALC  (cytosol)
   Genes: 47715__SBML_DOT^SBML_DOT__peg_._2579

5. 1-hydroxymethylnaphthalene:NAD+ oxidoreductase (rxn04726_c), EC 1.1.1.1
   NAD + 1-Naphthalenemethanol <=> NADH + H+ + 1-Naphthaldehyde  (cytosol)
   Genes: 47715__SBML_DOT^SBML_DOT__peg_._1627 or 47715__SBML_DOT^SBML_DOT__peg_._385

6. rxn04727 (rxn04727_c), EC 1.2.1.-
   H2O + NAD + 1-Naphthaldehyde <=> NADH + 2 H+ + 1-Naphthoic acid  (cytosol)
   Genes: 47715__SBML_DOT^SBML_DOT__peg_._2579

7. rxn04744 (rxn04744_c), EC 1.2.1.-
   H2O + NAD + 4-Hydroxymethylsalicylaldehyde <=> NADH + 2 H+ + 4-Hydroxymethylsalicylate  (cytosol)
   Genes: 47715__SBML_DOT^SBML_DOT__peg_._2579

Genes: 47715__SBML_DOT^SBML_DOT__peg_._2579, 47715__SBML_DOT^SBML_DOT__peg_._1627, 47715__SBML_DOT^SBML_DOT__peg_._385